AGORA2 Bacillus thuringiensis IBL 200: Aminosugar metabolism
Organism: Bacillus thuringiensis IBL 200
13 reactions and 16 genes.

- N-acetyl-D-glucosamine + ATP -> N-acetyl-D-glucosamine 6-phosphate(2-) + ADP + H+ in the cytosol. N-Acetylglucosamine Kinase (EC 2.7.1.59), no gene assigned.
- N-acetyl-D-glucosamine 6-phosphate(2-) + H2O -> Acetate + D-Glucosamine 6-phosphate in the cytosol. N-Acetylglucosamine-6-Phosphate Deacetylase (EC 3.5.1.25), encoded by BTHUR0013_RS19825.
- D-Glucosamine 6-phosphate + H2O -> D-Fructose 6-phosphate + Ammonium in the cytosol. Glucosamine-6-Phosphate Deaminase (EC 3.5.99.6), encoded by BTHUR0013_RS19830.
- D-Fructose 6-phosphate + L-glutamine -> D-Glucosamine 6-phosphate + L-glutamate in the cytosol. Glutamine-Fructose-6-Phosphate Transaminase (EC 2.6.1.16), encoded by 527019.3.2785.peg.
- CDPglucose -> CDP-4-dehydro-6-deoxy-D-glucose + H2O in the cytosol. CDPglucose 4,6-hydro-lyase (EC 4.2.1.45), encoded by BTHUR0013_RS16400 or BTHUR0013_RS16050.
- N-Acetyl-D-glucosamine 1-phosphate + H+ + UTP -> Diphosphate + UDP-N-acetyl-alpha-D-glucosamine(2-) in the cytosol. UDP-N-Acetylglucosamine Diphosphorylase (EC 2.7.7.23), encoded by 527019.3.1291_5_4.peg.
- UDP-N-acetyl-alpha-D-glucosamine(2-) <-> UDP-N-acetyl-D-mannosamine in the cytosol. UDP-N-acetylglucosamine 2-epimerase (EC 5.1.3.14), encoded by BTHUR0013_RS24905.
- UDP-N-acetyl-D-mannosamine + Undecaprenyl diphospho N-acetyl-glucosamine <-> N-Acetyl-beta-D-mannosaminyl-1,4-N-acetyl-D- glucosaminyldiphosphoundecaprenol + H+ + UDP in the cytosol. beta-1,4-N-acetylmannosaminyltransferase (EC 2.4.1.187), encoded by BTHUR0013_RS26185 or BTHUR0013_RS13650.
- H2O + UDP-N-acetyl-alpha-D-glucosamine(2-) <-> N-acetyl-D-mannosamine + H+ + UDP in the cytosol. UDP-N-acetyl-D-glucosamine 2-epimerase (Hydrolysis) (EC 3.2.1.183, 5.1.3.14, 5.1.3.7), encoded by BTHUR0013_RS24905.
- N-acetyl-D-mannosamine + H2O + Phosphoenolpyruvate -> N-acetylneuraminate + phosphate in the cytosol. N-acetylneuraminate synthase (EC 2.5.1.56, 4.1.3.19), encoded by BTHUR0013_RS25995 or BTHUR0013_RS16500.
- N-acetylneuraminate + CTP -> CMP-N-acetyl-beta-neuraminate(2-) + Diphosphate in the cytosol. CMP Sialic Acid Synthase (EC 2.7.7.43), encoded by BTHUR0013_RS25990.
- UDP-N-acetyl-alpha-D-glucosamine(2-) <-> UDP-N-acetyl-D-galactosamine(2-) in the cytosol. UDP-N-Acetylglucosamine 4-Epimerase (EC 5.1.3.7), encoded by BTHUR0013_RS25630 or BTHUR0013_RS16475.
- Phosphoenolpyruvate + UDP-N-acetyl-alpha-D-glucosamine(2-) <-> phosphate + UDP-N-acetyl-3-O-(1-carboxyvinyl)-D-glucosamine in the cytosol. UDP-N-acetylglucosamine 1-carboxyvinyltransferase (EC 2.5.1.7), encoded by BTHUR0013_RS25655 or BTHUR0013_RS25895.

Genes: BTHUR0013_RS25995, BTHUR0013_RS16500, BTHUR0013_RS19825, BTHUR0013_RS16400, BTHUR0013_RS16050, BTHUR0013_RS25990, BTHUR0013_RS19830, 527019.3.2785.peg, BTHUR0013_RS26185, BTHUR0013_RS13650, BTHUR0013_RS24905, BTHUR0013_RS25630, BTHUR0013_RS16475, BTHUR0013_RS25655, BTHUR0013_RS25895, 527019.3.1291_5_4.peg